PST_pao1_temp_biomass_v3 (gregmedlock/psy_recon), a genome-scale metabolic model of an organism or community that the file does not name: subsystems with one or two reactions
The model file names no subsystems; reactions are grouped by the subsystem or pathway that their identifiers have in BiGG, VMH, KEGG or MetaCyc, so a group may be only a fragment of its pathway.

1. diphosphate phosphohydrolase, EC 3.6.1.1
   H2O + PPi -> 2 Phosphate + H+  (cytosol)
   Genes: PSPTO_0722
Subsystem: (aminomethyl)phosphonate degradation

1. sucrose:sucrose 1'-beta-D-fructosyltransferase, EC 2.4.1.99
   2 Sucrose <-> D-Glucose + 1F-beta-D-Fructosylsucrose  (cytosol)
   Genes: PSPTO_4921
Subsystem: fructan biosynthesis

1. beta-Carotene:oxygen 15,15'-oxidoreductase (bond-cleaving), EC 1.13.11.63, 1.14.99.36
   O2 + beta-Carotene <-> 2 Retinal  (cytosol)
   Genes: PSPTO_4235
Subsystem: Retinol metabolism

1. S-adenosyl-L-methionine:S-adenosyl-L-methionine 3-amino-3-carboxypropyltransferase, EC 2.5.1.43
   3 S-Adenosyl-L-methionine <-> 4 H+ + 3 5-Methylthioadenosine + Nicotianamine  (cytosol)
   Genes: PSPTO_3902
Subsystem: 2'-deoxymugineic acid phytosiderophore biosynthesis

1. acetyl-CoA:phosphate acetyltransferase, EC 2.3.1.8
   Phosphate + Acetyl-CoA <-> CoA + Acetylphosphate  (cytosol)
   Genes: PSPTO_1169
2. ATP:acetate phosphotransferase, EC 2.7.2.1, 2.7.2.15
   ATP + Acetate <-> ADP + Acetylphosphate  (cytosol)
   Genes: PSPTO_1169
Subsystem: Taurine and hypotaurine metabolism

1. Superoxide:superoxide oxidoreductase, EC 1.15.1.1
   2 H+ + 2 O2- -> O2 + H2O2  (cytosol)
   Genes: PSPTO_4363 or PSPTO_4459
Subsystem: superoxide radicals degradation

1. UDP-glucose:NAD+ 6-oxidoreductase, EC 1.1.1.22
   H2O + 2 NAD + UDP-glucose <-> 2 NADH + 3 H+ + UDPglucuronate  (cytosol)
   Genes: PSPTO_1754
Subsystem: Pentose and glucuronate interconversions

1. UDPglucose 4-epimerase, EC 5.1.3.2
   UDP-glucose <-> UDP-galactose  (cytosol)
   Genes: PSPTO_1756 or PSPTO_2900 or PSPTO_0678
2. 2-dehydro-3-deoxy-D-galactonate-6-phosphate D-glyceraldehyde-3-phosphate-lyase (pyruvate-forming), EC 4.1.2.21, 4.1.2.55
   2-Dehydro-3-deoxy-D-galactonate 6-phosphate <-> Pyruvate + Glyceraldehyde3-phosphate  (cytosol)
   Genes: PSPTO_2178 or PSPTO_0542
Subsystem: Galactose metabolism

1. alanine racemase, EC 5.1.1.1
   L-Alanine <-> D-Alanine  (cytosol)
   Genes: PSPTO_0103
2. D-AlanineD-Alanine ligase (ADP-forming), EC 6.3.2.4
   ATP + 2 D-Alanine -> ADP + Phosphate + H+ + Ala-Ala  (cytosol)
   Genes: PSPTO_4406
Subsystem: D-Alanine metabolism

1. Succinate:(acceptor) oxidoreductase, EC 1.3.99.1
   Fumarate + FADH2 -> FAD + Succinate + H+  (cytosol)
   Genes: PSPTO_2195 and PSPTO_2196
Subsystem: Carbon fixation pathways in prokaryotes

1. (S)-3-hydroxy-3-methylglutaryl-CoA acetoacetate-lyase (acetyl-CoA-forming), EC 4.1.3.4
   HMG-CoA <-> Acetyl-CoA + Acetoacetate  (cytosol)
   Genes: PSPTO_2742
2. succinyl-CoA:acetoacetate CoA-transferase, EC 2.8.3.5
   Succinyl-CoA + Acetoacetate <-> Succinate + Acetoacetyl-CoA  (cytosol)
   Genes: PSPTO_3455
Subsystem: Synthesis and degradation of ketone bodies

1. GTP 7,8-8,9-dihydrolase, EC 3.5.4.16
   H2O + GTP -> Formate + H+ + 7,8-Dihydroneopterin 3'-triphosphate  (cytosol)
   Genes: PSPTO_1182 or PSPTO_2035
Subsystem: superpathway of chorismate metabolism

1. 4-hydroxy-2-oxoglutarate glyoxylate-lyase (pyruvate-forming), EC 4.1.3.16, 4.1.3.42
   4-Hydroxy-2-oxoglutarate <-> Pyruvate + Glyoxalate  (cytosol)
2. glycine synthase, EC 1.4.4.2, 1.8.1.4, 2.1.2.10
   NAD + Glycine + Tetrahydrofolate <-> NADH + CO2 + NH3 + 5-10-Methylenetetrahydrofolate  (cytosol)
   Genes: PSPTO_1699
Subsystem: Glyoxylate and dicarboxylate metabolism

1. ornithine racemase, EC 5.1.1.10, 5.1.1.12, 5.1.1.9
   Ornithine <-> D-Ornithine  (cytosol)
   Genes: PSPTO_0103
Subsystem: D-Arginine and D-ornithine metabolism

1. L-Phenylalanine:2-oxoglutarate aminotransferase, EC 2.6.1.1, 2.6.1.5, 2.6.1.57
   2-Oxoglutarate + L-Phenylalanine <-> L-Glutamate + Phenylpyruvate  (cytosol)
   Genes: PSPTO_2163
Subsystem: Phenylalanine metabolism

1. ethanolamine ammonia-lyase (acetaldehyde-forming), EC 4.3.1.7
   Aminoethanol -> NH3 + Acetaldehyde  (cytosol)
   Genes: PSPTO_0727 and PSPTO_0726
2. sn-Glycerol-3-phosphate:NADP+ 2-oxidoreductase, EC 1.1.1.94
   NADP + Glycerol-3-phosphate <-> NADPH + H+ + Glycerone-phosphate  (cytosol)
   Genes: PSPTO_2213
Subsystem: Glycerophospholipid metabolism

1. D-Fructose-1,6-bisphosphate 1-phosphohydrolase, EC 3.1.3.11
   H2O + D-fructose-1,6-bisphosphate -> Phosphate + D-fructose-6-phosphate  (cytosol)
   Genes: PSPTO_5168
Subsystem: Methane metabolism

1. ATP:glycerol 3-phosphotransferase, EC 2.7.1.30
   ATP + Glycerol <-> ADP + H+ + Glycerol-3-phosphate  (cytosol)
   Genes: PSPTO_4168
2. Glycerol:NAD+ oxidoreductase, EC 1.1.1.-, 1.1.1.1, 1.1.1.21
   NAD + Glycerol <-> NADH + H+ + D-Glyceraldehyde  (cytosol)
   Genes: PSPTO_1558
Subsystem: Glycerolipid metabolism

1. D-Fructose 6-phosphate:D-glyceraldehyde-3-phosphate glycolaldehyde transferase, EC 2.2.1.1
   D-fructose-6-phosphate + Glyceraldehyde3-phosphate <-> D-Xylulose5-phosphate + D-Erythrose4-phosphate  (cytosol)
Subsystem: Carbon fixation in photosynthetic organisms

1. acetyl-CoA:3-methyl-2-oxobutanoate C-acetyltransferase (thioester-hydrolysing, carboxymethyl-forming), EC 2.3.3.13, 4.1.3.12
   H2O + Acetyl-CoA + 3-Methyl-2-oxobutanoate -> CoA + H+ + 2-Isopropylmalate  (cytosol)
   Genes: PSPTO_1444
Subsystem: Valine, leucine and isoleucine biosynthesis

1. 5,10-methylenetetrahydrofolate:NADP+ oxidoreductase, EC 1.5.1.5
   NADP + 5-10-Methylenetetrahydrofolate <-> NADPH + 5-10-Methenyltetrahydrofolate  (cytosol)
   Genes: PSPTO_3733
Subsystem: One carbon pool by folate

1. Protocatechuate:oxygen 3,4-oxidoreductase (decyclizing), EC 1.13.11.3
   O2 + Protocatechuate -> 2 H+ + 3-Carboxy-cis,cis-muconate  (cytosol)
   Genes: PSPTO_2339 and PSPTO_2338
2. 2-Carboxy-2,5-dihydro-5-oxofuran-2-acetate lyase (decyclizing), EC 5.5.1.2
   4-Carboxymuconolactone <-> H+ + 3-Carboxy-cis,cis-muconate  (cytosol)
   Genes: PSPTO_2341
Subsystem: Benzoate degradation

1. D-galacturonate:NAD+ 1-oxidoreductase, EC 1.1.1.203
   H2O + NAD + D-Galacturonate <-> NADH + 2 H+ + D-Mucic acid  (cytosol)
   Genes: PSPTO_1053
Subsystem: D-galacturonate degradation II

1. Homogentisate:oxygen 1,2-oxidoreductase (decyclizing), EC 1.13.11.5
   O2 + Homogentisate <-> H+ + 4-Maleylacetoacetate  (cytosol)
   Genes: PSPTO_3551
Subsystem: Tyrosine metabolism

1. D-Glucuronolactone:NAD+ oxidoreductase, EC 1.2.1.3
   2 H2O + NAD + Glucurone -> NADH + 3 H+ + D-Glucarate  (cytosol)
   Genes: PSPTO_0092 or PSPTO_1891 or PSPTO_2950
2. galactarate hydro-lyase (5-dehydro-4-deoxy-D-glucarate-forming), EC 4.2.1.42
   D-Mucic acid -> H2O + 5-Dehydro-4-deoxy-D-glucarate  (cytosol)
   Genes: PSPTO_4547
Subsystem: Ascorbate and aldarate metabolism

1. Isochorismate pyruvate-hydrolase, EC 3.3.2.1
   H2O + Isochorismate -> Pyruvate + 2,3-Dihydroxy-2,3-dihydrobenzoate  (cytosol)
   Genes: PSPTO_1354 or PSPTO_1356 or PSPTO_1859 or PSPTO_2039
Subsystem: Biosynthesis of siderophore group nonribosomal peptides

1. 3-mercaptopyruvate:cyanide sulfurtransferase, EC 2.8.1.2
   HCN + Mercaptopyruvate <-> Pyruvate + H+ + Thiocyanate  (cytosol)
   Genes: PSPTO_0494
Subsystem: L-cysteine degradation III

1. 7,8-Diaminononanoate:carbon-dioxide cyclo-ligase, EC 6.3.3.3
   ATP + CO2 + 7-8-Diaminononanoate -> ADP + Phosphate + 3 H+ + Dethiobiotin  (cytosol)
   Genes: PSPTO_0498
2. 6-Carboxyhexanoyl-CoA:L-alanine C-carboxyhexanoyltransferase (decarboxylating), EC 2.3.1.47
   L-Alanine + H+ + Pimeloyl-CoA -> CoA + CO2 + 8-Amino-7-oxononanoate  (cytosol)
   Genes: PSPTO_0495
Subsystem: Biotin metabolism

1. 2-methyl-4-amino-5-hydroxymethylpyrimidine-diphosphate:4-methyl-5-(2-phosphoethyl)-thiazole 2-methyl-4-aminopyridine-5-methenyltransferase, EC 2.5.1.3
   4-Methyl-5--2-phosphoethyl-thiazole + 4-Amino-2-methyl-5-diphosphomethylpyrimidine <-> PPi + Thiamine phosphate  (cytosol)
   Genes: PSPTO_4397
2. 1-Deoxy-D-xylulose-5-phosphate pyruvate-lyase (carboxylating), EC 2.2.1.7
   Pyruvate + H+ + Glyceraldehyde3-phosphate -> CO2 + 1-deoxy-D-xylulose5-phosphate  (cytosol)
   Genes: PSPTO_0698
Subsystem: Thiamine metabolism

1. (5-Glutamyl)-peptide:amino-acid 5-glutamyltransferase, EC 2.3.2.2
   L-Glutamate + L-3-Cyanoalanine <-> H2O + gamma-Glutamyl-beta-cyanoalanine  (cytosol)
   Genes: PSPTO_0787
Subsystem: Cyanoamino acid metabolism

1. 2-deoxy-D-gluconate 3-dehydrogenase, EC 1.1.1.125
   NAD + 2-Deoxy-D-gluconate <-> NADH + H+ + 3-Dehydro-2-deoxy-D-gluconate  (cytosol)
   Genes: PSPTO_3054 or PSPTO_0766
Subsystem: 2-deoxy-D-glucose 6-phosphate degradation

1. UDP-N-acetylmuramoyl-L-alanyl-gamma-D-glutamyl-meso-2,6-diaminopimeloyl-D-alanyl-D-alanine:undecaprenyl-phosphate phospho-N-acetylmuramoyl-pentapeptide-transferase, EC 2.7.8.13
   Undecaprenylphosphate + UDP-N-acetylmuramoyl-L-alanyl-D-glutamyl-6-carboxy-L-lysyl-D-alanyl- D-alanine <-> UMP + Undecaprenyl-diphospho-N-acetylmuramoyl-L-alanyl-D-glutamyl-meso-2-6-diaminopimeloyl-D-alanyl-D-alanine  (cytosol)
   Genes: PSPTO_4411
2. UDP-N-acetyl-D-glucosamine:undecaprenyl-diphospho-N-acetylmuramoyl-L-alanyl-gamma-D-glutamyl-meso-2,6-diaminopimeloyl-D-alanyl-D-alanine 4-beta-N-acetylglucosaminlytransferase, EC 2.4.1.227
   UDP-N-acetylglucosamine + Undecaprenyl-diphospho-N-acetylmuramoyl-L-alanyl-D-glutamyl-meso-2-6-diaminopimeloyl-D-alanyl-D-alanine <-> UDP + Undecaprenyl-diphospho-N-acetylmuramoyl--N-acetylglucosamine-L-ala-D-glu-meso-2-6-diaminopimeloyl-D-ala-D-ala  (cytosol)
   Genes: PSPTO_4408
Subsystem: Peptidoglycan biosynthesis

1. Glycocholate amidohydrolase, EC 3.5.1.24
   H2O + Glycocholate <-> Glycine + Cholate  (cytosol)
   Genes: PSPTO_0338 or PSPTO_5528 or PSPTO_4945
Subsystem: Primary bile acid biosynthesis

1. rxn04732, EC 4.2.1.-
   H2O + 2-Hydroxy-3-carboxybenzalpyruvate <-> Pyruvate + 3-Formylsalicylic acid  (cytosol)
   Genes: PSPTO_2944
Subsystem: Naphthalene degradation

1. S-adenosyl-L-methionine:uroporphyrinogen-III C-methyltransferase, EC 2.1.1.107
   S-Adenosyl-L-methionine + UroporphyrinogenIII <-> S-Adenosyl-homocysteine + H+ + Precorrin 1  (cytosol)
   Genes: PSPTO_2300
2. S-adenosyl-L-methionine:precorrin-1 C-methyltransferase, EC 2.1.1.107
   S-Adenosyl-L-methionine + Precorrin 1 <-> S-Adenosyl-homocysteine + Precorrin 2  (cytosol)
   Genes: PSPTO_3344
Subsystem: adenosylcobalamin biosynthesis II (aerobic)

1. carbamate hydro-lyase, EC 3.5.1.110, 4.2.1.104
   2 H+ + Carbamate <-> CO2 + NH3  (cytosol)
   Genes: none (spontaneous)
Subsystem: Nitrogen metabolism

1. glycerol transport in/out via diffusion reversible
   Glycerol [cytosol] <-> Glycerol [extracellular space]
   Genes: PSPTO_4167
Subsystem: glycerol degradation I

1. acyl-coenzyme A ligase, EC 6.2.1.3
   ATP + CoA + Myristic acid -> PPi + AMP + H+ + Myristoyl-CoA  (cytosol)
   Genes: PSPTO_4097 or PSPTO_4098
2. acyl-coenzyme A ligase, EC 6.2.1.3
   ATP + CoA + ocdca -> PPi + AMP + H+ + strcoa  (cytosol)
   Genes: PSPTO_4097 or PSPTO_4098
Subsystem: long-chain fatty acid activation

1. 2-Oxoglutarate dehydrogenase complex, EC 1.2.1.M9, 1.2.4.2, 1.8.1.4
   NAD + CoA + 2-Oxoglutarate <-> NADH + CO2 + Succinyl-CoA  (cytosol)
   Genes: PSPTO_2199 and PSPTO_2200
Subsystem: superpathway of cytosolic glycolysis (plants), pyruvate dehydrogenase and TCA cycle

1. sn-glycerol 3-phosphate:ubiquinone-8 oxidoreductase, EC 1.1.5.3, 1.1.99.5
   Glycerol-3-phosphate + Ubiquinone-8 -> Glycerone-phosphate + Ubiquinol-8  (cytosol)
   Genes: PSPTO_4170
Subsystem: glycerol-3-phosphate to cytochrome bo oxidase electron transfer

1. FAD-dependent malate dehydrogenase, EC 1.1.5.4, 1.1.99.16
   L-Malate + Ubiquinone-8 -> Oxaloacetate + Ubiquinol-8  (cytosol)
   Genes: PSPTO_1136
Subsystem: TCA cycle VII (acetate-producers)

1. F(1)-ATPase, EC 3.6.3.14, 7.1.2.2
   ADP [cytosol] + Phosphate [cytosol] + 4 H+ [extracellular space] <-> H2O [cytosol] + ATP [cytosol] + 3 H+ [cytosol]
   Genes: PSPTO_5598 and PSPTO_5604 and PSPTO_5603 and PSPTO_5600
Subsystem: ATP biosynthesis